Pyrimidine metabolism in Desulfosporosinus meridiei (strain ATCC BAA-275 / DSM 13257 / NCIMB 13706 / S10)
Subsystem of Path2Models BMID000000142419, a genome-scale metabolic model of Desulfosporosinus meridiei (strain ATCC BAA-275 / DSM 13257 / NCIMB 13706 / S10). It holds 66 reactions and 45 genes.
The model assigns no subsystems; reactions are grouped by the KEGG pathway of their KEGG reaction, so a group may be only a fragment of its pathway. Arrows are two-way because the pipeline did not curate directions.

- UDP + ADP <-> ATP + UMP(2-) in the intracellular. ATP:UMP phosphotransferase (EC 2.7.4.14, 2.7.4.22, 2.7.4.25, 2.7.4.4), encoded by Desmer_3690 or Desmer_1118.
- uracil + 5-phosphoribosyl diphosphate <-> diphosphate(3-) + UMP(2-) in the intracellular. UMP:diphosphate phospho-alpha-D-ribosyltransferase (EC 2.4.2.9), encoded by Desmer_3815 or Desmer_4567.
- orotate + 5-phosphoribosyl diphosphate <-> diphosphate(3-) + orotidine 5'-phosphate(3-) in the intracellular. Orotidine-5'-phosphate:diphosphate phospho-alpha-D-ribosyl-transferase (EC 2.4.2.10), encoded by Desmer_3807.
- H(+) + orotidine 5'-phosphate(3-) <-> CO(2) + UMP(2-) in the intracellular. orotidine-5'-phosphate carboxy-lyase (UMP-forming) (EC 4.1.1.23), encoded by Desmer_3808.
- H(+) + ADP + UMP(2-) <-> uridine + ATP in the intracellular. ATP:uridine 5'-phosphotransferase (EC 2.7.1.48), encoded by Desmer_2678.
- 2 H(+) + UDP + UMP(2-) <-> UTP (3-) + uridine in the intracellular. UTP:uridine 5'-phosphotransferase (EC 2.7.1.48), encoded by Desmer_2678.
- H(+) + uridine + GTP <-> H(+) + GDP(2-) + UMP(2-) in the intracellular. GTP:uridine 5'-phosphotransferase (EC 2.7.1.48), encoded by Desmer_2678.
- H(+) + cytidine + GTP <-> H(+) + GDP(2-) + CMP in the intracellular. GTP:cytidine 5'-phosphotransferase (EC 2.7.1.-, 2.7.1.48), encoded by Desmer_2678.
- 2 H(+) + UMP(2-) + IDP <-> uridine + ITP(3-) in the intracellular. ITP:uridine 5'-phosphotransferase (EC 2.7.1.48), encoded by Desmer_2678.
- 2 H(+) + CMP + IDP <-> cytidine + ITP(3-) in the intracellular. ITP:cytidine 5'-phosphotransferase (EC 2.7.1.48), encoded by Desmer_2678.
- H(+) + CMP + ADP <-> ATP + cytidine in the intracellular. ATP:cytidine 5'-phosphotransferase (EC 2.7.1.-, 2.7.1.48, 2.7.1.76), encoded by Desmer_2678.
- 2 H(+) + UDP + CMP <-> UTP (3-) + cytidine in the intracellular. UTP:cytidine 5'-phosphotransferase (EC 2.7.1.48), encoded by Desmer_2678.
- H(+) + CMP + dADP <-> dATP + cytidine in the intracellular. dATP:cytidine 5'-phosphotransferase (EC 2.7.1.48), encoded by Desmer_2678.
- 2 H(+) + CMP + dGDP <-> cytidine + dGTP(3-) in the intracellular. dGTP:cytidine 5'-phosphotransferase (EC 2.7.1.48), encoded by Desmer_2678.
- 2 H(+) + dTDP + CMP <-> cytidine + dTTP(3-) in the intracellular. dTTP:cytidine 5'-phosphotransferase (EC 2.7.1.48), encoded by Desmer_2678.
- 2 H(+) + CMP + dCDP <-> cytidine + dCTP(3-) in the intracellular. dCTP:cytidine 5'-phosphotransferase (EC 2.7.1.48), encoded by Desmer_2678.
- 2 H(+) + CMP + dUDP <-> cytidine + dUTP(3-) in the intracellular. dUTP:cytidine 5'-phosphotransferase (EC 2.7.1.48), encoded by Desmer_2678.
- H2O + CMP <-> cytidine + phosphate in the intracellular. Cytidine-5'-monophosphate phosphohydrolase (EC 3.1.3.1, 3.1.3.2, 3.1.3.5), encoded by Desmer_2601.
- H(+) + H2O + cytidine <-> NH4(+) + uridine in the intracellular. Cytidine aminohydrolase (EC 3.5.4.5), encoded by Desmer_3989.
- 2 H(+) + CTP(3-) + ADP + phosphate <-> UTP (3-) + NH4(+) + ATP in the intracellular. UTP:ammonia ligase (ADP-forming) (EC 6.3.4.2), encoded by Desmer_4585.
- H(+) + H2O + dCMP(2-) <-> NH4(+) + dUMP in the intracellular. dCMP aminohydrolase (EC 3.5.4.12, 3.5.4.14), encoded by Desmer_4566.
- H(+) + (6R)-5,10-methylenetetrahydrofolate + dUMP + NADPH <-> dTMP + NADP(+) + (6S)-5,6,7,8-tetrahydrofolate in the intracellular. 5,10-methylenetetrahydrofolate,NADPH:dUMP C-methyltransferase (EC 2.1.1.148), encoded by Desmer_0226.
- dTDP + ADP <-> dTMP + ATP in the intracellular. ATP:dTMP phosphotransferase (EC 2.7.4.12, 2.7.4.9), encoded by Desmer_2643.
- H2O + dTMP <-> thymidine + phosphate in the intracellular. Thymidylate 5'-phosphohydrolase (EC 3.1.3.35, 3.1.3.5), encoded by Desmer_2601.
- H(+) + thioredoxin disulfide + NADPH <-> thioredoxin + NADP(+) in the intracellular. NADPH:oxidized-thioredoxin oxidoreductase (EC 1.6.4.5, 1.8.1.9), encoded by Desmer_0652 or Desmer_1266 or Desmer_1670 or Desmer_2513 or Desmer_2803.
- thioredoxin + UDP <-> thioredoxin disulfide + H2O + dUDP in the intracellular. 2'-Deoxyuridine 5'-diphosphate:oxidized-thioredoxin 2'-oxidoreductase (EC 1.17.4.1), encoded by Desmer_0161.
- 2 H(+) + dUDP + UMP(2-) <-> uridine + dUTP(3-) in the intracellular. dUTP:uridine 5'-phosphotransferase (EC 2.7.1.48), encoded by Desmer_2678.
- thioredoxin disulfide + H2O + dUTP(3-) <-> UTP (3-) + thioredoxin in the intracellular. 2'-Deoxyuridine 5'-triphosphate:oxydized-thioredoxin 2'-oxidoreductase (EC 1.17.4.2), encoded by Desmer_0509.
- thioredoxin + CTP(3-) <-> thioredoxin disulfide + H2O + dCTP(3-) in the intracellular. 2'-Deoxyuridine 5'-triphosphate:oxydized-thioredoxin 2'-oxidoreductase (EC 1.17.4.2), encoded by Desmer_0509.
- 2 H(+) + dCDP + UMP(2-) <-> uridine + dCTP(3-) in the intracellular. dCTP:uridine 5'-phosphotransferase (EC 2.7.1.48), encoded by Desmer_2678.
- H(+) + ATP + dCDP <-> dCTP(3-) + ADP in the intracellular. ATP:dCDP phosphotransferase (EC 2.7.4.6), encoded by Desmer_0076.
- diphosphate(3-) + DNA <-> dCTP(3-) + DNA in the intracellular. Deoxycytidine triphosphate:DNA deoxynucleotidyltransferase (DNA-directed) (EC 2.7.7.7), encoded by Desmer_0003 or Desmer_0020 or Desmer_0031 or Desmer_2848 or Desmer_2860 or Desmer_3523 or Desmer_4028.
- diphosphate(3-) + DNA <-> dTTP(3-) + DNA in the intracellular. deoxythymidine triphosphate:DNA deoxynucleotidyltransferase (DNA-directed) (EC 2.7.7.7), encoded by Desmer_0003 or Desmer_0020 or Desmer_0031 or Desmer_2848 or Desmer_2860 or Desmer_3523 or Desmer_4028.
- 2 H(+) + dTDP + UMP(2-) <-> uridine + dTTP(3-) in the intracellular. dTTP:uridine 5'-phosphotransferase (EC 2.7.1.48), encoded by Desmer_2678.
- H(+) + dTDP + ATP <-> dTTP(3-) + ADP in the intracellular. ATP:dTDP phosphotransferase (EC 2.7.4.6), encoded by Desmer_0076.
- H(+) + dADP + UMP(2-) <-> dATP + uridine in the intracellular. dATP:uridine 5'-phosphotransferase (EC 2.7.1.48), encoded by Desmer_2678.
- 2 H(+) + dGDP + UMP(2-) <-> uridine + dGTP(3-) in the intracellular. dGTP:uridine 5'-phosphotransferase (EC 2.7.1.48), encoded by Desmer_2678.
- H2O + UMP(2-) <-> uridine + phosphate in the intracellular. Uridine 5'-monophosphate phosphohydrolase (EC 3.1.3.1, 3.1.3.2, 3.1.3.25, 3.1.3.31, 3.1.3.5, 3.1.4.16), encoded by Desmer_2601.
- thioredoxin + CDP <-> thioredoxin disulfide + H2O + dCDP in the intracellular. 2'-Deoxycytidine diphosphate:oxidized-thioredoxin 2'-oxidoreductase (EC 1.17.4.1), encoded by Desmer_0161.
- dCDP + ADP <-> dCMP(2-) + ATP in the intracellular. ATP:dCMP phosphotransferase (EC 2.7.4.14, 2.7.4.25, 2.7.4.-), encoded by Desmer_1118.
- H2O + dCMP(2-) <-> 2'-deoxycytidine + phosphate in the intracellular. 2'-Deoxycytidine 5'-monophosphate phosphohydrolase (EC 3.1.3.-, 3.1.3.5), encoded by Desmer_2601.
- H(+) + H2O + 2'-deoxycytidine <-> NH4(+) + 2'-deoxyuridine in the intracellular. Deoxycytidine aminohydrolase (EC 3.5.4.14, 3.5.4.5), encoded by Desmer_3989.
- 2'-deoxyuridine + phosphate <-> uracil + 2-deoxy-alpha-D-ribose 1-phosphate(2-) in the intracellular. deoxyuridine:orthophosphate 2-deoxy-D-ribosyltransferase (EC 2.4.2.1, 2.4.2.2, 2.4.2.23, 2.4.2.4), encoded by Desmer_1050.
- H2O + dCDP <-> H(+) + dCMP(2-) + phosphate in the intracellular. dCDP nucleotidohydrolase (EC 3.6.1.12, 3.6.1.15, 3.6.1.19, 3.6.1.6, 3.6.1.9), encoded by Desmer_1118.
- diphosphate(3-) + A 3'-phosphopolynucleotide <-> UTP (3-) + A 3'-phosphopolynucleotide in the intracellular. UTP:RNA uridylyltransferase (EC 2.7.7.48, 2.7.7.52, 2.7.7.6), encoded by Desmer_0238 or Desmer_0239 or Desmer_0274 or Desmer_3791 or Desmer_4586.
- UDP + A 3'-phosphopolynucleotide <-> A 3'-phosphopolynucleotide + phosphate in the intracellular. polyribonucleotide:phosphate uridylyltransferase (EC 2.7.7.8), encoded by Desmer_3662.
- A 3'-phosphopolynucleotide + CTP(3-) <-> diphosphate(3-) + A 3'-phosphopolynucleotide in the intracellular. CTP:RNA cytidylyltransferase (DNA-directed) (EC 2.7.7.48, 2.7.7.6), encoded by Desmer_0238 or Desmer_0239 or Desmer_0274 or Desmer_3791 or Desmer_4586.
- CDP + A 3'-phosphopolynucleotide <-> A 3'-phosphopolynucleotide + phosphate in the intracellular. polyribonucleotide:phosphate cytidylyltransferase (EC 2.7.7.8), encoded by Desmer_3662.
- H2O + dUTP(3-) <-> H(+) + diphosphate(3-) + dUMP in the intracellular. dUTP nucleotidohydrolase (EC 3.6.1.19, 3.6.1.23), encoded by Desmer_3658 or Desmer_4235.
- dUDP + ADP <-> dUMP + ATP in the intracellular. ATP:dUMP phosphotransferase (EC 2.7.4.14, 2.7.4.22, 2.7.4.25, 2.7.4.4, 2.7.4.9, 2.7.4.-), encoded by Desmer_2643.
- H(+) + diphosphate(3-) + UMP(2-) <-> UTP (3-) + H2O in the intracellular. Uridine triphosphate pyrophosphohydrolase (EC 3.1.3.31, 3.1.4.1, 3.6.1.19, 3.6.1.23, 3.6.1.8, 3.6.1.9), encoded by Desmer_4235.
- H(+) + UDP + ATP <-> UTP (3-) + ADP in the intracellular. ATP:UDP phosphotransferase (EC 2.7.4.6), encoded by Desmer_0076.
- 2 H(+) + CTP(3-) + ADP + L-glutamate + phosphate <-> UTP (3-) + H2O + ATP + L-glutamine zwitterion in the intracellular. UTP:L-glutamine amido-ligase (ADP-forming) (EC 6.3.4.2), encoded by Desmer_4585.
- H2O + 2 ATP + L-glutamine zwitterion + bicarbonate <-> 2 H(+) + carbamoyl phosphate(2-) + 2 ADP + L-glutamate + phosphate in the intracellular. hydrogen-carbonate:L-glutamine amido-ligase (ADP-forming, carbamate-phosphorylating) (EC 6.3.5.5), encoded by Desmer_0290 or Desmer_0291 or Desmer_3811.
- H(+) + N-carbamoyl-L-aspartate(2-) + phosphate <-> carbamoyl phosphate(2-) + L-aspartate(1-) in the intracellular. carbamoyl-phosphate:L-aspartate carbamoyltransferase (EC 2.1.3.2), encoded by Desmer_3814.
- H(+) + ATP + dUDP <-> dUTP(3-) + ADP in the intracellular. ATP:dUDP phosphotransferase (EC 2.7.4.6), encoded by Desmer_0076.
- cytidine + phosphate <-> alpha-D-ribose 1-phosphate(2-) + cytosine in the intracellular. Cytidine:orthophosphate alpha-D-ribosyltransferase (EC 2.4.2.2), encoded by Desmer_1051.
- H2O + cytidine <-> beta-D-ribose + cytosine in the intracellular. Cytidine ribohydrolase (EC 3.2.2.1, 3.2.2.3, 3.2.2.8), encoded by Desmer_1051.
- orotate + succinate(2-) <-> (S)-dihydroorotate + fumarate(2-) in the intracellular. (S)-dihydroorotate:fumarate oxidoreductase (EC 1.3.98.1), encoded by Desmer_3809.
- H2O + (S)-dihydroorotate <-> H(+) + N-carbamoyl-L-aspartate(2-) in the intracellular. (S)-dihydroorotate amidohydrolase (EC 3.5.2.3), encoded by Desmer_3813.
- orotate + a quinol <-> a quinone + (S)-dihydroorotate in the intracellular. (S)-dihydroorotate:quinone oxidoreductase (EC 1.3.5.2), encoded by Desmer_3809.
- H(+) + NADH(2-) + orotate <-> (S)-dihydroorotate + NAD(+) in the intracellular. (S)-dihydroorotate:NAD+ oxidoreductase (EC 1.3.1.14, 1.3.3.2, 1.3.99.11), encoded by Desmer_3809.
- H2O + 5,6-dihydrouracil <-> H(+) + N-carbamoyl-beta-alaninate in the intracellular. 5,6-Dihydrouracil amidohydrolase (EC 3.5.2.2), encoded by Desmer_1301.
- H(+) + CDP + ATP <-> CTP(3-) + ADP in the intracellular. ATP:CDP phosphotransferase (EC 2.7.4.3, 2.7.4.6), encoded by Desmer_0076.
- CDP + ADP <-> ATP + CMP in the intracellular. ATP:CMP phosphotransferase (EC 2.7.4.14, 2.7.4.25, 2.7.4.3), encoded by Desmer_1118.
- H2O + 5,6-dihydrothymine <-> H(+) + 3-ureido-isobutyrate in the intracellular. 5,6-Dihydrothymine amidohydrolase (EC 3.5.2.2), encoded by Desmer_1301.

Genes: Desmer_0161, Desmer_3690, Desmer_1118, Desmer_0226, Desmer_0290, Desmer_0291, Desmer_3811, Desmer_3814, Desmer_3813, Desmer_3809, Desmer_3807, Desmer_3662, Desmer_0238, Desmer_0239, Desmer_0274, Desmer_3791, Desmer_4586, Desmer_0076, Desmer_4585, Desmer_3815, Desmer_4567, Desmer_2678, Desmer_2601, Desmer_1301, Desmer_3989, Desmer_1051, Desmer_0652, Desmer_1266, Desmer_1670, Desmer_2513, Desmer_2803, Desmer_0509, Desmer_0003, Desmer_0020, Desmer_0031, Desmer_2848, Desmer_2860, Desmer_3523, Desmer_4028, Desmer_4566, Desmer_3658, Desmer_4235, Desmer_2643, Desmer_1050, Desmer_3808